Histidine metabolism - Bradyrhizobium japonicum USDA 6
KEGG pathway bju00340
Organism: Bradyrhizobium japonicum USDA 6 (Prokaryotes > Bacteria > Alphaproteobacteria > Bradyrhizobium)
Projected from a reference pathway through KEGG orthologs, so not all of it need apply to this organism.
Only part of this genome's gene assignments is listed here.
Class: Metabolism > Amino acid metabolism

[Reactions]
* 5-Phospho-alpha-D-ribose 1-diphosphate <=> 1-(5-Phospho-D-ribosyl)-ATP. 1-(5-Phospho-D-ribosyl)-ATP + Diphosphate <=> ATP + 5-Phospho-alpha-D-ribose 1-diphosphate (R01071, EC 2.4.2.17). Catalysed by ATP phosphoribosyltransferase: BJ6T_17660; ATP phosphoribosyltransferase regulatory subunit: BJ6T_17670.
* 1-(5-Phospho-D-ribosyl)-ATP => Phosphoribosyl-AMP. 1-(5-Phospho-D-ribosyl)-ATP + H2O <=> Phosphoribosyl-AMP + Diphosphate (R04035, EC 3.6.1.31). Catalysed by phosphoribosyl-ATP pyrophosphohydrolase: BJ6T_06230, BJ6T_13740.
* L-Histidine => Urocanate. L-Histidine <=> Urocanate + Ammonia (R01168, EC 4.3.1.3). Catalysed by histidine ammonia-lyase: BJ6T_34530.
* N-Formimino-L-glutamate => N-Formyl-L-glutamate. N-Formimino-L-glutamate + H2O <=> N-Formyl-L-glutamate + Ammonia (R02286, EC 3.5.3.13). Catalysed by formimidoylglutamate deiminase: BJ6T_34510.
* L-Glutamate + L-Cysteine => gamma-L-Glutamyl-L-cysteine. ATP + L-Glutamate + L-Cysteine <=> ADP + Orthophosphate + gamma-L-Glutamyl-L-cysteine (R00894, EC 6.3.2.2). Catalysed by glutamate---cysteine ligase: BJ6T_87180.
* L-Histidine => Hercynine. L-Histidine + 3 S-Adenosyl-L-methionine + H+ <=> Hercynine + 3 S-Adenosyl-L-homocysteine (R01169, EC 2.1.1.44). Catalysed by L-histidine Nalpha-methyltransferase: BJ6T_85440.
* Imidazole-4-acetaldehyde => Imidazole-4-acetate. Imidazole-4-acetaldehyde + NAD+ + H2O <=> Imidazole-4-acetate + NADH + H+ (R04065, EC 1.2.1.3). Catalysed by aldehyde dehydrogenase (NAD+): BJ6T_16890, BJ6T_39500, BJ6T_60890, BJ6T_69460.
* N-Methylhistamine => Methylimidazole acetaldehyde. N-Methylhistamine + H2O + Oxygen <=> Methylimidazole acetaldehyde + Ammonia + Hydrogen peroxide (R04674, EC 1.4.3.4). Catalysed by monoamine oxidase: BJ6T_05110, BJ6T_16630.

[Modules complete in this genome]
* Histidine biosynthesis, PRPP => histidine (M00026)
